Bdivergens1802A (maureencarey/paradigm): Alternate Carbon Metabolism
Organism: an organism or community that the file does not name
18 reactions and 15 genes.
The model file names no subsystems; reactions are grouped by the subsystem or pathway that their identifiers have in BiGG, VMH, KEGG or MetaCyc, so a group may be only a fragment of its pathway.

1. Acetate-CoA ligase (ADP-forming), EC 6.2.1.13
   ATP + CoA + Propionate (n-C3:0) -> ADP + Phosphate + Propanoyl-CoA  (cytosol)
   Genes: Bdiv_009660c-t42_1-p1

2. 2-methylcitrate synthase, EC 2.3.3.5
   H2O + Oxaloacetate + Propanoyl-CoA -> 2-Methylcitrate + CoA + H+  (cytosol)
   Genes: Bdiv_004840-t42_1-p1

3. Ribokinase, EC 2.7.1.15
   ATP + D-Ribose -> ADP + H+ + Alpha-D-Ribose 5-phosphate  (cytosol)
   Genes: Bdiv_029330c-t42_1-p1

4. L-fucose isomerase, EC 5.3.1.3
   D Arabinose -> D-Ribulose  (cytosol)
   Genes: Bdiv_002090-t42_1-p1

5. 3-(3-hydroxy-phenyl)propionate hydroxylase, EC 1.14.13.127
   3-(3-hydroxy-phenyl)propionate + H+ + NADH + O2 -> 3-(2,3-Dihydroxyphenyl)propanoate + H2O + NAD+  (cytosol)
   Genes: Bdiv_007880c-t42_1-p1

6. Hexokinase (D-fructose:ATP), EC 2.7.1.4, 2.7.1.1
   ATP + D-Fructose -> ADP + D-Fructose 6-phosphate + H+  (cytosol)
   Genes: Bdiv_007600-t42_1-p1

7. 2-methylisocitrate dehydratase, EC 4.2.1.99
   Cis-2-Methylaconitate + H2O -> Methylisocitrate  (cytosol)
   Genes: Bdiv_015480-t42_1-p1

8. Phosphofructokinase, EC 2.7.1.56, 2.7.1.11, 2.7.1.144
   ATP + D-Tagatose 6-phosphate -> ADP + H+ + D-Tagatose 1,6-biphosphate  (cytosol)
   Genes: Bdiv_004110-t42_1-p1

9. Alpha,alpha-trehalose-phosphate synthase (UDP-forming), EC 2.4.1.15
   D-Glucose 6-phosphate + UDPglucose -> H+ + Alpha,alpha'-Trehalose 6-phosphate + UDP  (cytosol)
   Genes: Bdiv_015280c-t42_1-p1

10. Trehalose-phosphatase, EC 3.1.3.12
   H2O + Alpha,alpha'-Trehalose 6-phosphate -> Phosphate + Trehalose  (cytosol)
   Genes: Bdiv_015280c-t42_1-p1

11. 2-dehydro-3-deoxygluconokinase, EC 2.7.1.45, 2.7.1.178
   2-Dehydro-3-deoxy-D-gluconate + ATP -> 2-Dehydro-3-deoxy-D-gluconate 6-phosphate + ADP + H+  (cytosol)
   Genes: Bdiv_029330c-t42_1-p1

12. Glycerol kinase, EC 2.7.1.30
   ATP + Glycerol -> ADP + Glycerol 3-phosphate + H+  (cytosol)
   Genes: Bdiv_014310-t42_1-p1

13. Glycerol-3-phosphate dehydrogenase (NADP), EC 1.1.1.94
   Glycerol 3-phosphate + NADP+ -> Dihydroxyacetone phosphate + H+ + NADPH  (cytosol)
   Genes: Bdiv_028680c-t42_1-p1

14. Hexokinase (D-mannose:ATP), EC 2.7.1.7, 2.7.1.1
   ATP + D-Mannose -> ADP + H+ + D-Mannose 6-phosphate  (cytosol)
   Genes: Bdiv_007600-t42_1-p1

15. Mannose-6-phosphate isomerase, EC 5.3.1.8
   D-Mannose 6-phosphate -> D-Fructose 6-phosphate  (cytosol)
   Genes: Bdiv_004650-t42_1-p1 or Bdiv_031790-t42_1-p1

16. 3-hydroxycinnamate hydroxylase, EC 1.14.13.127
   3-hydroxycinnamic acid + H+ + NADH + O2 -> 2,3-dihydroxicinnamic acid + H2O + NAD+  (cytosol)
   Genes: Bdiv_007880c-t42_1-p1

17. D(-)-tartrate dehydratase, EC 4.2.1.81
   D-tartrate -> H2O + Oxaloacetate  (cytosol)
   Genes: Bdiv_000590-t42_1-p1

18. Phosphomannomutase, EC 5.4.2.8
   D-Mannose 1-phosphate -> D-Mannose 6-phosphate  (cytosol)
   Genes: Bdiv_004650-t42_1-p1 or Bdiv_022620-t42_1-p1

Genes: Bdiv_009660c-t42_1-p1, Bdiv_029330c-t42_1-p1, Bdiv_002090-t42_1-p1, Bdiv_007880c-t42_1-p1, Bdiv_028680c-t42_1-p1, Bdiv_007600-t42_1-p1, Bdiv_004650-t42_1-p1, Bdiv_031790-t42_1-p1, Bdiv_004840-t42_1-p1, Bdiv_015480-t42_1-p1, Bdiv_004110-t42_1-p1, Bdiv_015280c-t42_1-p1, Bdiv_014310-t42_1-p1, Bdiv_000590-t42_1-p1, Bdiv_022620-t42_1-p1